iYL1228 strain model KP9721: Transport, Outer Membrane
Organism: Klebsiella pneumoniae strain KP9721
18 reactions and 14 genes.

1. 1,3-propanediol transporter via diffusion (extracellular to periplasm)
   1,3-Propanediol [extracellular space] <-> 1,3-Propanediol [periplasm]

2. Adenosine transport via diffusion (extracellular to periplasm)
   Adenosine [extracellular space] <-> Adenosine [periplasm]
   Genes: tsx

3. Deoxyadenosine transport via diffusion (extracellular to periplasm)
   Deoxyadenosine [extracellular space] <-> Deoxyadenosine [periplasm]
   Genes: tsx

4. Deoxycytidine transport via diffusion (extracellular to periplasm)
   Deoxycytidine [extracellular space] <-> Deoxycytidine [periplasm]
   Genes: tsx

5. Fatty acid (dodecanoate) transport via facilitated irreversible diffusion (extracellular to periplasm)
   Dodecanoate (n-C12:0) [extracellular space] -> Dodecanoate (n-C12:0) [periplasm]
   Genes: fadL

6. Deoxyuridine transport via diffusion (extracellular to periplasm)
   Deoxyuridine [extracellular space] <-> Deoxyuridine [periplasm]
   Genes: tsx

7. Ferric 2,3-dihydroxybenzoylserine transport via ton system (extracellular)
   Ferric 2,3-dihydroxybenzoylserine [extracellular space] + H+ [periplasm] -> Ferric 2,3-dihydroxybenzoylserine [periplasm] + H+ [cytosol]
   Genes: (exbB and cirA and tonB and exbD) or (exbB and tonB and ybiL and exbD)

8. Fe-enterobactin transport via ton system (extracellular)
   Fe-enterobactin [extracellular space] + H+ [periplasm] -> Fe-enterobactin [periplasm] + H+ [cytosol]
   Genes: exbB and fepA and tonB and exbD

9. Guanine transport via diffusion (extracellular to periplasm)
   Guanine [extracellular space] <-> Guanine [periplasm]
   Genes: tsx

10. H2O transport via diffusion (extracellular to periplasm)
   H2O [extracellular space] <-> H2O [periplasm]
   Genes: phoE or ompA or ompC or KPN_02430 or ompF or ompN

11. Hexadecanoate transport via facilitated irreversible diffusion (extracellular to periplasm)
   Hexadecanoate (n-C16:0) [extracellular space] -> Hexadecanoate (n-C16:0) [periplasm]
   Genes: fadL

12. Hexadecenoate transport via facilitated irreversible diffusion (extracellular to periplasm)
   Hexadecenoate (n-C16:1) [extracellular space] -> Hexadecenoate (n-C16:1) [periplasm]
   Genes: fadL

13. Inosine transport via diffusion (extracellular to periplasm)
   Inosine [extracellular space] <-> Inosine [periplasm]
   Genes: tsx

14. Octadecanoate transport via facilitated irreversible diffusion (extracellular to periplasm)
   Octadecanoate (n-C18:0) [extracellular space] -> Octadecanoate (n-C18:0) [periplasm]
   Genes: fadL

15. Octadecenoate (n-C18:1) transport via facilitated irreversible diffusion (extracellular to periplasm)
   Octadecenoate (n-C18:1) [extracellular space] -> Octadecenoate (n-C18:1) [periplasm]
   Genes: fadL

16. Tetradecanoate transport via facilitated irreversible diffusion (extracellular to periplasm)
   Tetradecanoate (n-C14:0) [extracellular space] -> Tetradecanoate (n-C14:0) [periplasm]
   Genes: fadL

17. Tetradecenoate transport via facilitated irreversible diffusion (extracellular to periplasm)
   Tetradecenoate (n-C14:1) [extracellular space] -> Tetradecenoate (n-C14:1) [periplasm]
   Genes: fadL

18. Uridine transport via diffusion (extracellular to periplasm)
   Uridine [extracellular space] <-> Uridine [periplasm]
   Genes: tsx